Cardiolipin Biosynthesis CL(15:0/15:0/20:1(13Z)/22:1(9Z)) (SMP0010630, PW011488)

Organism: Saccharomyces cerevisiae
Category: Metabolite Pathway / Metabolic

Reactions and transport:
1. Hydrogen Ion + Glycerone phosphate + NADPH => NADP + Glycerol 3-phosphate
2. (2E)-Hexadecenoyl-CoA + Glycerol 3-phosphate => Coenzyme A + 1-palmitoylglycerol 3-phosphate; catalysed by Glycerol-3-phosphate O-acyltransferase (GPT2, SCT1)
3. Palmityl-CoA + 1-palmitoylglycerol 3-phosphate => Coenzyme A + PA(15:0/15:0); catalysed by oleoyl-CoA: lysophosphatidate acyltransferase (LOA1, ALE1, TGL4, SLC1, TGL5)
4. Transport: PA(15:0/15:0) [Mitochondrial Outer Membrane] => PA(15:0/15:0) [Inner Membrane]; transporter: Ups1/Mdm35p heterodimer (UPS1, MDM35)
5. Transport: PA(15:0/15:0) [Endoplasmic Reticulum] => PA(15:0/15:0) [Mitochondrial Outer Membrane]; transporter: ERMES COMPLEX (MMM1, MDM12, MDM10, MDM34)
6. Cytidine triphosphate + Hydrogen Ion + PA(15:0/15:0) => CDP-DG(15:0/15:0) + Pyrophosphate; catalysed by Phosphatidate cytidylyltransferase (CDS1, TAM41); EC 2.7.7.41
7. CDP-DG(15:0/15:0) + Glycerol 3-phosphate => Cytidine monophosphate + PGP(15:0/15:0) + Hydrogen Ion; catalysed by CDP-diacylglycerol--glycerol-3-phosphate 3-phosphatidyltransferase (PGS1); EC 2.7.8.5
8. Water + PGP(15:0/15:0) => PG(15:0/15:0) + Phosphate; catalysed by Phosphatidylglycerophosphatase GEP4, mitochondrial (GEP4); EC 3.1.3.27
9. PG(15:0/15:0) + CDP-DG(20:1(13Z)/22:1(9Z)) => Cytidine monophosphate + Hydrogen Ion + CL(15:0/15:0/20:1(13Z)/22:1(9Z)); catalysed by Cardiolipin synthase (CMP-forming) (CRD1); EC 2.7.8.41
10. CL(15:0/15:0/20:1(13Z)/22:1(9Z)) => CL(15:0/15:0/20:1(13Z)/22:1(9Z)) (the change is not specified)
11. CL(15:0/15:0/20:1(13Z)/22:1(9Z)) => 1-MLCL(0:0/16:0/16:0/16:0); catalysed by lipase Cldp1 (CENPK1137D_3078)
12. 1-MLCL(0:0/16:0/16:0/16:0) => 2-MLCL(16:0/16:0/16:0/0:0)
13. 2-MLCL(16:0/16:0/16:0/0:0) => 2-MLCL(16:0/16:0/16:0/0:0) (the change is not specified)
14. 2-MLCL(16:0/16:0/16:0/0:0) => CL(15:0/15:0/20:1(13Z)/22:1(9Z)); catalysed by transacylase Taz1p (CENPK1137D_1833)

Proteins:
Glycerol-3-phosphate O-acyltransferase 2 (GPT2, P36148); Glycerol-3-phosphate O-acyltransferase 1 (SCT1, P32784); acyl-CoA:lyso-phospholipid acyltransferase (ALE1, Q08548); Probable 1-acyl-sn-glycerol-3-phosphate acyltransferase (SLC1, P33333); Lipase 4 (TGL4, P36165); Lysophosphatidic acid:oleoyl-CoA acyltransferase 1 (LOA1, Q06508); Lipase 5 (TGL5, Q12043); CDP-diacylglycerol--glycerol-3-phosphate 3-phosphatidyltransferase (PGS1, P25578); Phosphatidate cytidylyltransferase, mitochondrial (TAM41, P53230); Phosphatidylglycerophosphatase GEP4, mitochondrial (GEP4, P38812); Protein UPS1, mitochondrial (UPS1, Q05776); Mitochondrial distribution and morphology protein 34 (MDM34, P53083); Phosphatidate cytidylyltransferase (CDS1, P38221); Mitochondrial distribution and morphology protein 35 (MDM35, O60200); Maintenance of mitochondrial morphology protein 1 (MMM1, P41800); Mitochondrial distribution and morphology protein 10 (MDM10, P18409); Mitochondrial distribution and morphology protein 12 (MDM12, Q92328); Cardiolipin synthase (CMP-forming) (CRD1, Q07560); lipase Cldp1 (CENPK1137D_3078, N1P9W4); transacylase Taz1p (CENPK1137D_1833, N1NWI7)

Metabolites:
(2E)-Hexadecenoyl-CoA; 1-MLCL(0:0/16:0/16:0/16:0); 1-palmitoylglycerol 3-phosphate; 2-MLCL(16:0/16:0/16:0/0:0); CDP-DG(15:0/15:0); CDP-DG(20:1(13Z)/22:1(9Z)); CL(15:0/15:0/20:1(13Z)/22:1(9Z)); Coenzyme A; Cytidine monophosphate; Cytidine triphosphate; Glycerol 3-phosphate; Glycerone phosphate; Hydrogen Ion; NADP; NADPH; PA(15:0/15:0); PG(15:0/15:0); PGP(15:0/15:0); Palmityl-CoA; Phosphate; Pyrophosphate; Water

Summary:
The biosynthesis of cardiolipin (CL) begins in the endoplasmic reticulum. Glycerone phosphate interacts with an NADPH resulting in the release of NADP and glycerol 3-phosphate. Glycerol 3-phosphate reacts with glycerol-3-phosphate O-acyltransferase resulting in the release of 1-acyl-sn-glycerol 3-phosphate (lysophosphatidic acid or LysoPA). The resulting compound reacts with an acyl-CoA via lysophosphatidate acyltransferase, resulting in the release of a phosphatidic acid (PA or 1,2-diacyl-sn-glycerol 3-phosphate). Phosphatidic acid is transported to the mitochondrial outer membrane. Once in, it gets transported into the mitochondrial inner membrane. The phosphatidic acid reacts with cytidine triphosphate through a phosphatidate cytidyltransferase resulting in the release of a CDP-diacylglycerol (CDP-DG). The resulting compound reacts with a glycerol 3-phosphate through a CDP-diacylglycerol-glycerol-3-phosphate 3-phosphatidyltransferase resulting in the release of cytidine monophosphate and phosphatidylglycerophosphate (PGP). PGP reacts with phosphatidylglycerophosphatase GEP4 resulting in the release of phosphatidylglycerol (PG). PG reacts with a CDP-DG through a cardiolipin synthase resulting in the release of CL and cytidine monophosphate. Cardiolipin remodelling begins with the removal of an acyl chain to form 1-monolysocardiolipin (1-MLCL) via the lipase Cld1p. This is followed by the enzyme Taz1p transferring an acyl chain from a phospholipid (e.g. phosphatidylcholine) to reform cardiolipin.

References:
PMID 8196651, PMID 7961476, PMID 15210723, PMID 7476212, PMID 8789261, PMID 9169874, PMID 11544256, PMID 8196765, PMID 24374639, PMID 7608137, PMID 1332308, PMID 8972579, PMID 8203164